One subsystem of SRR9206218.asm1 (Gibbons-Lab/2021_microbiome_course_data), a genome-scale metabolic model of an organism or community that the file does not name: 4 reactions and 2 genes.
The model file names no subsystems; reactions are grouped by the subsystem or pathway that their identifiers have in BiGG, VMH, KEGG or MetaCyc, so a group may be only a fragment of its pathway.

- GDP-D-mannose + H2O + 2 NAD+ -> GDP D mannuronate + 3 H+ + 2 NADH in the cytosol. GDP mannose 6 dehydrogenase, encoded by k141_519_12.
- 5 GDP D mannuronate [cytosol] + H2O [cytosol] -> 5 GDP [cytosol] + 5 H+ [periplasm] + Prealginate KT2440 beta 1 4 linked copolymers of beta D mannuronic acid 5 units [periplasm]. Prealginate biosynthesis from KT2440, no gene assigned.
- 5 Acetyl-CoA [cytosol] + Prealginate KT2440 beta 1 4 linked copolymers of beta D mannuronic acid 5 units [periplasm] -> Alginate 5 units of D mannuronate completelly acetylated [periplasm] + 5 CoA [cytosol]. O Acetylation of Alginate  5 units   acetyl coa dependent, encoded by k141_984_67.
- Alginate 5 units of D mannuronate completelly acetylated [periplasm] -> Alginate 5 units of D mannuronate completelly acetylated [extracellular space]. Alginate secretion  AlgE dependent, no gene assigned.

Genes: k141_984_67, k141_519_12

Subsystem: Alginate biosynthesis